A KEGG organism pathway
Organism: Bacillus anthracis Sterne (Prokaryotes > Bacteria > Bacilli > Bacillus)
Derived from the reference map by orthology, which does not show that the pathway is active here.

Reaction sequence 1 (genes listed for only part of it):
(1) CO2 + D-Ribulose 1,5-bisphosphate => 3-Phospho-D-glycerate. Reaction R00024. No gene is listed for this step.
(2) 3-Phospho-D-glycerate => 3-Phospho-D-glyceroyl phosphate. ATP + 3-Phospho-D-glycerate <=> ADP + 3-Phospho-D-glyceroyl phosphate (R01512, EC 2.7.2.3). Catalysed by phosphoglycerate kinase: BAS4988.
(3) 3-Phospho-D-glyceroyl phosphate => D-Glyceraldehyde 3-phosphate. D-Glyceraldehyde 3-phosphate + Orthophosphate + NAD+ <=> 3-Phospho-D-glyceroyl phosphate + NADH + H+ (R01061, EC 1.2.1.12, 1.2.1.59). Catalysed by glyceraldehyde 3-phosphate dehydrogenase (phosphorylating): BAS4989; glyceraldehyde-3-phosphate dehydrogenase (NAD(P)+) (phosphorylating): BAS4478. Alternatively: D-Glyceraldehyde 3-phosphate + Orthophosphate + NADP+ <=> 3-Phospho-D-glyceroyl phosphate + NADPH + H+ (R01063, EC 1.2.1.59). Catalysed by glyceraldehyde-3-phosphate dehydrogenase (NAD(P)+) (phosphorylating): BAS4478.
(4) D-Glyceraldehyde 3-phosphate <=> Glycerone phosphate (R01015, EC 5.3.1.1). Catalysed by triosephosphate isomerase (TIM): BAS4987.
(5) D-Glyceraldehyde 3-phosphate + Glycerone phosphate => D-Fructose 1,6-bisphosphate. D-Fructose 1,6-bisphosphate <=> Glycerone phosphate + D-Glyceraldehyde 3-phosphate (R01068, EC 4.1.2.13). Catalysed by fructose-bisphosphate aldolase, class II: BAS2337, BAS5184.
(6) D-Fructose 1,6-bisphosphate => D-Fructose 6-phosphate. D-Fructose 1,6-bisphosphate + H2O <=> D-Fructose 6-phosphate + Orthophosphate (R00762, EC 3.1.3.11). Catalysed by fructose-1,6-bisphosphatase II: BAS4830, BAS5182.
(7) D-Fructose 6-phosphate + D-Glyceraldehyde 3-phosphate <=> D-Erythrose 4-phosphate + D-Xylulose 5-phosphate (R01067, EC 2.2.1.1). Catalysed by transketolase: BAS3181, BAS3470.
(8) D-Erythrose 4-phosphate + Glycerone phosphate => Sedoheptulose 1,7-bisphosphate. Sedoheptulose 1,7-bisphosphate <=> Glycerone phosphate + D-Erythrose 4-phosphate (R01829, EC 4.1.2.13). Catalysed by fructose-bisphosphate aldolase, class II: BAS2337, BAS5184.
(9) From the product of step 7: D-Erythrose 4-phosphate + D-Fructose 6-phosphate => Sedoheptulose 7-phosphate + D-Glyceraldehyde 3-phosphate. Sedoheptulose 7-phosphate + D-Glyceraldehyde 3-phosphate <=> D-Erythrose 4-phosphate + D-Fructose 6-phosphate (R08575, EC 2.2.1.2). Catalysed by transaldolase: BAS0637, BAS3179.
(10) From the product of step 8: Sedoheptulose 1,7-bisphosphate => Sedoheptulose 7-phosphate. Reaction R01845. No gene is listed for this step.
(11) Sedoheptulose 7-phosphate + D-Glyceraldehyde 3-phosphate <=> D-Ribose 5-phosphate + D-Xylulose 5-phosphate (R01641, EC 2.2.1.1). Catalysed by transketolase: BAS3181, BAS3470.
(12) D-Ribose 5-phosphate <=> D-Ribulose 5-phosphate (R01056, EC 5.3.1.6). Catalysed by ribose 5-phosphate isomerase A: BAS2602; ribose 5-phosphate isomerase B: BAS5167.
(13) From the product of step 11: D-Xylulose 5-phosphate => D-Ribulose 5-phosphate. D-Ribulose 5-phosphate <=> D-Xylulose 5-phosphate (R01529, EC 5.1.3.1). Catalysed by ribulose-phosphate 3-epimerase: BAS3711.
(14) D-Ribulose 5-phosphate => D-Ribulose 1,5-bisphosphate. Reaction R01523. No gene is listed for this step.

Further reactions:
Oxaloacetate => (S)-Malate. (S)-Malate + NAD+ <=> Oxaloacetate + NADH + H+ (R00342, EC 1.1.1.37). Catalysed by malate dehydrogenase: BAS4486.
Oxaloacetate => Phosphoenolpyruvate. ATP + Oxaloacetate <=> ADP + Phosphoenolpyruvate + CO2 (R00341, EC 4.1.1.49). Catalysed by phosphoenolpyruvate carboxykinase (ATP): BAS4661.

Compounds on the reference map, across all species:
H2O; CO2; Pyruvate; Oxaloacetate; L-Alanine; L-Aspartate; Phosphoenolpyruvate; D-Fructose 6-phosphate; Glycerone phosphate; D-Ribose 5-phosphate; D-Glyceraldehyde 3-phosphate; (S)-Malate; 3-Phospho-D-glycerate; D-Ribulose 5-phosphate; D-Xylulose 5-phosphate; 3-Phospho-D-glyceroyl phosphate; D-Erythrose 4-phosphate; D-Fructose 1,6-bisphosphate; Sedoheptulose 1,7-bisphosphate; D-Ribulose 1,5-bisphosphate; Sedoheptulose 7-phosphate

This pathway is Carbon fixation in photosynthetic organisms - Bacillus anthracis Sterne.
KEGG pathway bat00710
Class: Metabolism > Energy metabolism

Related pathways:
Glycolysis / Gluconeogenesis; Phenylalanine, tyrosine and tryptophan biosynthesis; Glyoxylate and dicarboxylate metabolism; Other carbon fixation pathways
